EMBL GEMs Corynebacterium pseudodiphtheriticum DSM 44287: Polyprenyl Metabolism
Organism: Corynebacterium pseudodiphtheriticum DSM 44287
4 reactions and 1 gene.
The model file names no subsystems; reactions are grouped by the subsystem or pathway that their identifiers have in BiGG, VMH, KEGG or MetaCyc, so a group may be only a fragment of its pathway.

1. DCPDPS
   Farnesyl diphosphate + 7 Isopentenyl diphosphate -> 7 Diphosphate + (E,E,E,E,E,E,E,Z,Z) Decaprenyl diphosphate  (cytosol)

2. UDPDPS2
   Isopentenyl diphosphate + (E,E,E,E,E,E,E,Z,Z) Decaprenyl diphosphate -> Diphosphate + Undecaprenyl diphosphate  (cytosol)
   Genes: WP_027017608.1

3. Decaprenyl synthase (DPPS), EC 2.5.1.91
   Farnesyl diphosphate + 7 Isopentenyl diphosphate -> 7 Diphosphate + All trans Decaprenyl diphosphate  (cytosol)

4. Undecaprenyl-diphosphate synthase (UDPDPS)
   Isopentenyl diphosphate + All trans Decaprenyl diphosphate -> Diphosphate + Undecaprenyl diphosphate  (cytosol)
   Genes: WP_027017608.1